SRR22360818_bin.16 (ParkinsonLab/Chicken_microbiome): bile acids deconjugation
Organism: an organism or community that the file does not name
4 reactions and 1 gene.

reaction | equation | compartment | EC | gene rule | PMID
rxn02795_c0: Glycochenodeoxycholate amidohydrolase | H2O + Glycochenodeoxycholate → Glycine + Chenodiol | extracellular space | 3.5.1.24 | k141_58987_17513_16563 | -
rxn03094_c0: Glycodeoxycholate amidohydrolase | H2O + Glycodeoxycholate ⇌ Glycine + Deoxycholate | cytosol | 3.5.1.24 | k141_58987_17513_16563 | -
rxn03095_c0: Taurodeoxycholate amidohydrolase | H2O + Taurodeoxycholate ⇌ Taurine + Deoxycholate | cytosol | 3.5.1.24 | - | -
rxn04068_c0: Glycocholate amidohydrolase | H2O + Glycocholate → Glycine + Cholate | extracellular space | 3.5.1.24 | k141_58987_17513_16563 | -